D-galacturonate degradation I in an organism or community that the file does not name
Subsystem of filtered-Reactions.tbl (DriesClose/Validation-PaRMMoSaHN), a genome-scale metabolic model of an organism or community that the file does not name. It holds 3 reactions and 4 genes.

reaction | equation | compartment | EC | gene rule | PMID
2-dehydro-3-deoxy-D-galactonate-6-phosphate D-glyceraldehyde-3-phosphate-lyase (pyruvate-forming) | 2-Dehydro-3-deoxy-D-galactonate 6-phosphate <=> Pyruvate + Glyceraldehyde3-phosphate | cytosol | 4.1.2.55, 4.1.2.14 | NOEMGP_12775 | -
2-dehydro-3-deoxy-D-gluconate-6-phosphate D-glyceraldehyde-3-phosphate-lyase | 2-Keto-3-deoxy-6-phosphogluconate <=> Pyruvate + Glyceraldehyde3-phosphate | cytosol | 4.1.2.55, 4.1.2.14 | NOEMGP_12775 | -
D-4-Hydroxy-2-oxoglutarate glyoxylate-lyase | (2R)-2-hydroxy-4-oxopentanedioate <=> Pyruvate + Glyoxalate | cytosol | 4.1.1.112, 4.1.1.3, 7.2.4.2 | NOEMGP_03755 or NOEMGP_09870 or NOEMGP_18310 or NOEMGP_12775 | -

Genes: NOEMGP_12775, NOEMGP_03755, NOEMGP_09870, NOEMGP_18310